De Novo Triacylglycerol Biosynthesis TG(18:2(9Z,12Z)/18:2(9Z,12Z)/22:4(7Z,10Z,13Z,16Z)) (SMP0075395, PW076411)

Organism: Bos taurus
Category: Metabolite Pathway / Metabolic
Propagated by homology from SMP0016107

Description
A triglyceride (TG, triacylglycerol, TAG, or triacylglyceride) is an ester derived from glycerol and three fatty acids. Triglycerides are the main constituents of body fat in humans and other animals, as well as vegetable fat. They are also present in the blood to enable the bidirectional transference of adipose fat and blood glucose from the liver, and are a major component of human skin oils (Wikipedia). De novo biosynthesis of triglycerides is also known as the phosphatidic acid pathway, and it is mainly associated with the liver and adipose tissue. All membrane-localized enzymes are coloured dark green in the image. First, dihydroxyacetone phosphate (or glycerone phosphate) from glycolysis is used by the cytosolic enzyme glycerol-3-phosphate dehydrogenase [NAD(+)] to synthesize sn-glycerol 3-phosphate. Second, the mitochondrial outer membrane enzyme glycerol-3-phosphate acyltransferase esterifies an acyl-group to the sn-1 position of sn-glycerol 3-phosphate to form 1-acyl-sn-glycerol 3-phosphate (lysophosphatidic acid or LPA). The next three steps are localized to the endoplasmic reticulum membrane. The enzyme 1-acyl-sn-glycerol-3-phosphate acyltransferase converts LPA into phosphatidic acid (1,2-diacyl-sn-glycerol 3-phosphate) by esterifying an acyl-group to the sn-2 position of the glycerol backbone. Next, magnesium-dependent phosphatidate phosphatase catalyzes the conversion of phosphatidic acid into diacylglycerol. Last, the enzyme diacylglycerol O-acyltransferase synthesizes triacylglycerol from diacylglycerol and a fatty acyl-CoA.

Proteins
Glycerol-3-phosphate dehydrogenase [NAD(+)], cytoplasmic (GPD1, Q5EA88); Dihydroxyacetone phosphate acyltransferase (GNPAT, A4IF87); Lipin 1 (LPIN1, E1BPE8); Diacylglycerol O-acyltransferase 1 (DGAT1, Q8MK44); 1-acyl-sn-glycerol-3-phosphate acyltransferase alpha (AGPAT1, Q95JH2)

Metabolites
Adrenoyl-CoA; Coenzyme A; DG(18:2(9Z,12Z)/18:2(9Z,12Z)/0:0); Dihydroxyacetone phosphate; Glycerol 3-phosphate; Hydrogen Ion; LPA(18:2(9Z,12Z)/0:0); Linoleoyl-CoA; NAD; NADH; PA(18:2(9Z,12Z)/18:2(9Z,12Z)); Phosphate; TG(18:2(9Z,12Z)/18:2(9Z,12Z)/22:4(7Z,10Z,13Z,16Z))[iso3]; Water

Steps
1. NADH + Dihydroxyacetone phosphate + Hydrogen Ion => NAD + Glycerol 3-phosphate; catalysed by Glycerol-3-phosphate dehydrogenase [NAD(+)], cytoplasmic (GPD1)
2. Linoleoyl-CoA + Glycerol 3-phosphate => Coenzyme A + LPA(18:2(9Z,12Z)/0:0); catalysed by Dihydroxyacetone phosphate acyltransferase (GNPAT)
3. Transport: LPA(18:2(9Z,12Z)/0:0) [Mitochondrial Outer Membrane] => LPA(18:2(9Z,12Z)/0:0) [Endoplasmic Reticulum Membrane]
4. Linoleoyl-CoA + LPA(18:2(9Z,12Z)/0:0) => Coenzyme A + PA(18:2(9Z,12Z)/18:2(9Z,12Z)); catalysed by 1-acyl-sn-glycerol-3-phosphate acyltransferase alpha (AGPAT1)
5. Water + PA(18:2(9Z,12Z)/18:2(9Z,12Z)) => DG(18:2(9Z,12Z)/18:2(9Z,12Z)/0:0) + Phosphate; catalysed by Lipin 1 (LPIN1)
6. DG(18:2(9Z,12Z)/18:2(9Z,12Z)/0:0) + Adrenoyl-CoA => Coenzyme A + TG(18:2(9Z,12Z)/18:2(9Z,12Z)/22:4(7Z,10Z,13Z,16Z))[iso3]; catalysed by Diacylglycerol O-acyltransferase 1 (DGAT1)

Linked pathways
Glycolysis via Dihydroxyacetone phosphate

References
PMID 8944226, PMID 16305752, PMID 11860120, PMID 19393038, PMID 11827942, PMID 12077321